AGORA2 Helicobacter pylori Hp H 21: Transport, periplasmatic
Organism: Helicobacter pylori Hp H 21
215 reactions.
Reactions are grouped by the subsystem they have in other AGORA2 strains.

- 7-Aminoclonazepam [extracellular] <=> 7-Aminoclonazepam [periplasm]. 7-Aminoclonazepam diffusion extracellular to periplasm, no gene assigned.
- 7-Aminoclonazepam [periplasm] <=> 7-Aminoclonazepam [cytoplasm]. 7-Aminoclonazepam transport, reversible, hypothetical reaction, periplasmatic, no gene assigned.
- Acetoacetate [extracellular] <=> Acetoacetate [periplasm]. acetoacetate diffusion extracellular to periplasm, no gene assigned.
- Acetoacetate [periplasm] + H+ [periplasm] <=> Acetoacetate [cytoplasm] + H+ [cytoplasm]. Acetoacetate Transport via Proton Symport, periplasmatic, no gene assigned.
- Acetate [extracellular] <=> Acetate [periplasm]. acetate diffusion extracellular to periplasm, no gene assigned.
- Acetate [periplasm] <=> Acetate [cytoplasm]. acetate transporter, periplasmatic, no gene assigned.
- Adenine [extracellular] <=> Adenine [periplasm]. Adenine diffusion extracellular to periplasm, no gene assigned.
- Adenosylcobalamin [extracellular] <=> Adenosylcobalamin [periplasm]. Adenosylcobalamin diffusion extracellular to periplasm, no gene assigned.
- Adenosylcobalamin [periplasm] + ATP [cytoplasm] + H2O [cytoplasm] => Adenosylcobalamin [cytoplasm] + ADP [cytoplasm] + H+ [cytoplasm] + phosphate [cytoplasm]. Adenosylcobalamin transport via ABC system, periplasmatic, no gene assigned.
- 2-Oxoglutarate [extracellular] <=> 2-Oxoglutarate [periplasm]. 2-Oxoglutarate diffusion extracellular to periplasm, no gene assigned.
- 2-Oxoglutarate [periplasm] + H+ [periplasm] <=> 2-Oxoglutarate [cytoplasm] + H+ [cytoplasm]. 2-oxoglutarate reversible transport via symport, periplasmatic, no gene assigned.
- L-alanyl-L-aspartate [extracellular] <=> L-alanyl-L-aspartate [periplasm]. L-alanyl-L-aspartate diffusion extracellular to periplasm, no gene assigned.
- L-alanyl-L-aspartate [periplasm] + ATP [cytoplasm] + H2O [cytoplasm] => ADP [cytoplasm] + L-alanyl-L-aspartate [cytoplasm] + H+ [cytoplasm] + phosphate [cytoplasm]. L-alanyl-L-aspartate transport via ABC system, periplasmatic, no gene assigned.
- L-alanyl-L-glutamine [extracellular] <=> L-alanyl-L-glutamine [periplasm]. L-alanyl-L-glutamine diffusion extracellular to periplasm, no gene assigned.
- L-alanyl-L-glutamine [periplasm] + ATP [cytoplasm] + H2O [cytoplasm] => ADP [cytoplasm] + L-alanyl-L-glutamine [cytoplasm] + H+ [cytoplasm] + phosphate [cytoplasm]. L-alanyl-L-glutamine transport via ABC system, periplasmatic, no gene assigned.
- L-alanyl-L-glutamate [extracellular] <=> L-alanyl-L-glutamate [periplasm]. L-alanyl-L-glutamate diffusion extracellular to periplasm, no gene assigned.
- L-alanyl-L-glutamate [periplasm] + ATP [cytoplasm] + H2O [cytoplasm] => ADP [cytoplasm] + L-alanyl-L-glutamate [cytoplasm] + H+ [cytoplasm] + phosphate [cytoplasm]. L-alanyl-L-glutamate transport via ABC system, periplasmatic, no gene assigned.
- L-alanylglycine [extracellular] <=> L-alanylglycine [periplasm]. L-alanylglycine diffusion extracellular to periplasm, no gene assigned.
- L-alanylglycine [periplasm] + ATP [cytoplasm] + H2O [cytoplasm] => ADP [cytoplasm] + L-alanylglycine [cytoplasm] + H+ [cytoplasm] + phosphate [cytoplasm]. L-alanylglycine transport via ABC system, periplasmatic, no gene assigned.
- L-alanyl-L-histidine [extracellular] <=> L-alanyl-L-histidine [periplasm]. L-alanyl-L-histidine diffusion extracellular to periplasm, no gene assigned.
- L-alanyl-L-histidine [periplasm] + ATP [cytoplasm] + H2O [cytoplasm] => ADP [cytoplasm] + L-alanyl-L-histidine [cytoplasm] + H+ [cytoplasm] + phosphate [cytoplasm]. L-alanyl-L-histidine transport via ABC system, periplasmatic, no gene assigned.
- L-alanyl-L-leucine [extracellular] <=> L-alanyl-L-leucine [periplasm]. L-alanyl-L-leucine diffusion extracellular to periplasm, no gene assigned.
- L-alanyl-L-leucine [periplasm] + ATP [cytoplasm] + H2O [cytoplasm] => ADP [cytoplasm] + L-alanyl-L-leucine [cytoplasm] + H+ [cytoplasm] + phosphate [cytoplasm]. L-alanyl-L-leucine transport via ABC system, periplasmatic, no gene assigned.
- L-alanyl-L-threonine [extracellular] <=> L-alanyl-L-threonine [periplasm]. L-alanyl-L-threonine diffusion extracellular to periplasm, no gene assigned.
- L-alanyl-L-threonine [periplasm] + ATP [cytoplasm] + H2O [cytoplasm] => ADP [cytoplasm] + L-alanyl-L-threonine [cytoplasm] + H+ [cytoplasm] + phosphate [cytoplasm]. L-alanyl-L-threonine transport via ABC system, periplasmatic, no gene assigned.
- L-alanine [extracellular] <=> L-alanine [periplasm]. L-alanine diffusion extracellular to periplasm, no gene assigned.
- L-alanine [periplasm] + H+ [periplasm] <=> L-alanine [cytoplasm] + H+ [cytoplasm]. L-Alanine Reversible Transport via Proton Symport, periplasmatic, no gene assigned.
- 7-Amino Nitrozepam [extracellular] <=> 7-Amino Nitrozepam [periplasm]. 7-Amino Nitrozepam diffusion extracellular to periplasm, no gene assigned.
- 7-Amino Nitrozepam [periplasm] <=> 7-Amino Nitrozepam [cytoplasm]. 7-Amino Nitrozepam transport, reversible, hypothetical reaction, periplasmatic, no gene assigned.
- D-Arabinose [extracellular] <=> D-Arabinose [periplasm]. D-Arabinose diffusion extracellular to periplasm, no gene assigned.
- D-Arabinose [periplasm] + H+ [periplasm] <=> D-Arabinose [cytoplasm] + H+ [cytoplasm]. D-Arabinose transport via proton symport, periplasmatic, no gene assigned.
- L-arginine [extracellular] <=> L-arginine [periplasm]. L-arginine diffusion extracellular to periplasm, no gene assigned.
- L-arginine [periplasm] + H+ [periplasm] => L-arginine [cytoplasm] + H+ [cytoplasm]. L arginine transport in via proton symport, periplasmatic, no gene assigned.
- L-asparagine [extracellular] <=> L-asparagine [periplasm]. L-asparagine diffusion extracellular to periplasm, no gene assigned.
- L-asparagine [periplasm] + H+ [periplasm] <=> L-asparagine [cytoplasm] + H+ [cytoplasm]. L-asparagine reversible transport via proton symport, periplasmatic, no gene assigned.
- L-aspartate [extracellular] <=> L-aspartate [periplasm]. L-aspartate diffusion extracellular to periplasm, no gene assigned.
- L-aspartate [periplasm] + H+ [periplasm] <=> L-aspartate [cytoplasm] + H+ [cytoplasm]. L-aspartate reversible transport via proton symport, periplasmatic, no gene assigned.
- Biotin [extracellular] <=> Biotin [periplasm]. Biotin diffusion extracellular to periplasm, no gene assigned.
- Butyrate [extracellular] <=> Butyrate [periplasm]. butyrate diffusion extracellular to periplasm, no gene assigned.
- Butyrate [periplasm] + H+ [periplasm] <=> Butyrate [cytoplasm] + H+ [cytoplasm]. Butyrate Transport via Proton Symport, Reversible, periplasmatic, no gene assigned.
- Benzamide [periplasm] + H+ [periplasm] <=> Benzamide [cytoplasm] + H+ [cytoplasm]. Benzamide transport via proton symport, periplasm, no gene assigned.
- benzoate [cytoplasm] => benzoate [periplasm]. beta-glucuronidase reaction product export Benzoate, periplasmatic, no gene assigned.
- benzoate [extracellular] <=> benzoate [periplasm]. benzoate diffusion extracellular to periplasm, no gene assigned.
- chenodeoxycholate [extracellular] <=> chenodeoxycholate [periplasm]. chenodeoxycholate diffusion extracellular to periplasm, no gene assigned.
- calcium(2+) [extracellular] <=> calcium(2+) [periplasm]. calcium(2+) diffusion extracellular to periplasm (EC 3.6.3.8), no gene assigned.
- calcium(2+) [periplasm] + H+ [cytoplasm] => calcium(2+) [cytoplasm] + H+ [periplasm]. Calcium transport via proton antiport, irreversible, periplasmatic, no gene assigned.
- L-cysteinylglycine [extracellular] <=> L-cysteinylglycine [periplasm]. L-cysteinylglycine diffusion extracellular to periplasm, no gene assigned.
- ATP [cytoplasm] + L-cysteinylglycine [periplasm] + H2O [cytoplasm] => ADP [cytoplasm] + L-cysteinylglycine [cytoplasm] + H+ [cytoplasm] + phosphate [cytoplasm]. L-cysteinylglycine transport via ABC system, periplasmatic, no gene assigned.
- Chloramphenicol [extracellular] <=> Chloramphenicol [periplasm]. Chloramphenicol diffusion extracellular to periplasm, no gene assigned.
- Chloramphenicol [periplasm] <=> Chloramphenicol [cytoplasm]. Chloramphenicol transport, reversible, hypothetical reaction, periplasmatic, no gene assigned.
- Cholate [extracellular] <=> Cholate [periplasm]. Cholate diffusion extracellular to periplasm, no gene assigned.
- Chloride [extracellular] <=> Chloride [periplasm]. Chloride diffusion extracellular to periplasm, no gene assigned.
- Chloride [periplasm] <=> Chloride [cytoplasm]. Major Facilitator(MFS) TCDB:2.A.1.14.6, periplasmatic, no gene assigned.
- CO2 [extracellular] <=> CO2 [periplasm]. carbon dioxide diffusion extracellular to periplasm, no gene assigned.
- CO2 [periplasm] <=> CO2 [cytoplasm]. CO2 Transporter via Diffusion, periplasmatic, no gene assigned.
- Co2+ [extracellular] <=> Co2+ [periplasm]. Co2+ diffusion extracellular to periplasm, no gene assigned.
- Co2+ [cytoplasm] <=> Co2+ [periplasm]. cobalt transport in/out via permease (no H+), periplasmatic, no gene assigned.
- Cu2+ [extracellular] <=> Cu2+ [periplasm]. Cu2+ diffusion extracellular to periplasm, no gene assigned.
- ATP [cytoplasm] + Cu2+ [periplasm] + H2O [cytoplasm] => ADP [cytoplasm] + Cu2+ [cytoplasm] + H+ [cytoplasm] + phosphate [cytoplasm]. Copper transport via ABC system, periplasmatic, no gene assigned.
- L-cysteine [extracellular] <=> L-cysteine [periplasm]. L-cysteine diffusion extracellular to periplasm, no gene assigned.
- L-cysteine [periplasm] + H+ [periplasm] <=> L-cysteine [cytoplasm] + H+ [cytoplasm]. L-cysteine reversible transport via proton symport, periplasmatic, no gene assigned.
- Clonazepam [extracellular] <=> Clonazepam [periplasm]. Clonazepam diffusion extracellular to periplasm, no gene assigned.
- Clonazepam [periplasm] <=> Clonazepam [cytoplasm]. Clonazepam transport, reversible, hypothetical reaction, periplasmatic, no gene assigned.
- deoxycholic acid [extracellular] <=> deoxycholic acid [periplasm]. deoxycholic acid diffusion extracellular to periplasm, no gene assigned.
- laurate [extracellular] <=> laurate [periplasm]. laurate diffusion extracellular to periplasm, no gene assigned.
- laurate [periplasm] <=> laurate [cytoplasm]. Fatty acid (dodecanoate) transport via facilitated irreversible diffusion, periplasmatic, no gene assigned.
- glycochenodeoxycholate [extracellular] <=> glycochenodeoxycholate [periplasm]. glycochenodeoxycholate diffusion extracellular to periplasm, no gene assigned.
- Fe2+ [extracellular] <=> Fe2+ [periplasm]. Fe2+ diffusion extracellular to periplasm, no gene assigned.
- ATP [cytoplasm] + Fe2+ [periplasm] + H2O [cytoplasm] => ADP [cytoplasm] + Fe2+ [cytoplasm] + H+ [cytoplasm] + phosphate [cytoplasm]. iron (II) transport via ABC system, periplasmatic, no gene assigned.
- Fe3+ [extracellular] <=> Fe3+ [periplasm]. Fe3+ diffusion extracellular to periplasm, no gene assigned.
- ATP [cytoplasm] + Fe3+ [periplasm] + H2O [cytoplasm] => ADP [cytoplasm] + Fe3+ [cytoplasm] + H+ [cytoplasm] + phosphate [cytoplasm]. iron (III) transport via ABC system, periplasmatic (EC 3.6.3.30), no gene assigned.
- Folate [extracellular] <=> Folate [periplasm]. Folate diffusion extracellular to periplasm, no gene assigned.
- Folate [periplasm] + H+ [periplasm] <=> Folate [cytoplasm] + H+ [cytoplasm]. FOLt, periplasmatic, no gene assigned.
- Fumarate [extracellular] <=> Fumarate [periplasm]. Fumarate diffusion extracellular to periplasm, no gene assigned.
- Fumarate [periplasm] + H+ [periplasm] <=> Fumarate [cytoplasm] + H+ [cytoplasm]. fumarate reversible transport via symport, periplasmatic, no gene assigned.
- D-Galactose [extracellular] <=> D-Galactose [periplasm]. D-Galactose diffusion extracellular to periplasm, no gene assigned.
- D-Galactose [periplasm] + 2 H+ [periplasm] <=> D-Galactose [cytoplasm] + 2 H+ [cytoplasm]. D-Galactose Transport via Proton Symport, periplasmatic, no gene assigned.
- glycocholate [extracellular] <=> glycocholate [periplasm]. Glycocholate diffusion extracellular to periplasm, no gene assigned.
- D-gluconate [extracellular] <=> D-gluconate [periplasm]. D-gluconate diffusion extracellular to periplasm, no gene assigned.
- D-gluconate [periplasm] + H+ [periplasm] <=> D-gluconate [cytoplasm] + H+ [cytoplasm]. D-gluconate transport via proton symport, reversible, periplasmatic, no gene assigned.
- D-glucose [extracellular] <=> D-glucose [periplasm]. D-glucose diffusion extracellular to periplasm, no gene assigned.
- D-glucose [periplasm] + H+ [periplasm] => D-glucose [cytoplasm] + H+ [cytoplasm]. D-glucose transport in via proton symport, periplasmatic, no gene assigned.
- L-glutamine [extracellular] <=> L-glutamine [periplasm]. L-glutamine diffusion extracellular to periplasm, no gene assigned.
- ATP [cytoplasm] + L-glutamine [periplasm] + H2O [cytoplasm] => ADP [cytoplasm] + L-glutamine [cytoplasm] + H+ [cytoplasm] + phosphate [cytoplasm]. L-glutamine transport via ABC system, periplasmatic (EC 3.6.3.21), no gene assigned.
- L-glutamate [extracellular] <=> L-glutamate [periplasm]. L-glutamate diffusion extracellular to periplasm, no gene assigned.
- L-glutamate [periplasm] + Sodium [periplasm] <=> L-glutamate [cytoplasm] + Sodium [cytoplasm]. Na+/glutamate symport (reversible), periplasmatic, no gene assigned.
- Glycyl-L-asparagine [extracellular] <=> Glycyl-L-asparagine [periplasm]. Glycyl-L-asparagine diffusion extracellular to periplasm, no gene assigned.
- ATP [cytoplasm] + Glycyl-L-asparagine [periplasm] + H2O [cytoplasm] => ADP [cytoplasm] + Glycyl-L-asparagine [cytoplasm] + H+ [cytoplasm] + phosphate [cytoplasm]. Glycyl-L-asparagine transport via ABC system, periplasmatic, no gene assigned.
- Glycyl-L-aspartate [extracellular] <=> Glycyl-L-aspartate [periplasm]. Glycyl-L-aspartate diffusion extracellular to periplasm, no gene assigned.
- ATP [cytoplasm] + Glycyl-L-aspartate [periplasm] + H2O [cytoplasm] => ADP [cytoplasm] + Glycyl-L-aspartate [cytoplasm] + H+ [cytoplasm] + phosphate [cytoplasm]. Glycyl-L-aspartate transport via ABC system, periplasmatic, no gene assigned.
- glycine betaine [extracellular] <=> glycine betaine [periplasm]. glycine betaine diffusion extracellular to periplasm, no gene assigned.
- ATP [cytoplasm] + glycine betaine [periplasm] + H2O [cytoplasm] => ADP [cytoplasm] + glycine betaine [cytoplasm] + H+ [cytoplasm] + phosphate [cytoplasm]. Glycine betaine transport via ABC system, periplasmatic, no gene assigned.
- Gly-Cys [extracellular] <=> Gly-Cys [periplasm]. Gly-Cys diffusion extracellular to periplasm, no gene assigned.
- ATP [cytoplasm] + Gly-Cys [periplasm] + H2O [cytoplasm] => ADP [cytoplasm] + Gly-Cys [cytoplasm] + H+ [cytoplasm] + phosphate [cytoplasm]. Gly-Cys ABC transporter, periplasmatic, no gene assigned.
- Glycyl-L-glutamine [extracellular] <=> Glycyl-L-glutamine [periplasm]. Glycyl-L-glutamine diffusion extracellular to periplasm, no gene assigned.
- ATP [cytoplasm] + Glycyl-L-glutamine [periplasm] + H2O [cytoplasm] => ADP [cytoplasm] + Glycyl-L-glutamine [cytoplasm] + H+ [cytoplasm] + phosphate [cytoplasm]. Glycyl-L-glutamine transport via ABC system, periplasmatic, no gene assigned.
- Glycyl-L-glutamate [extracellular] <=> Glycyl-L-glutamate [periplasm]. Glycyl-L-glutamate diffusion extracellular to periplasm, no gene assigned.
- ATP [cytoplasm] + Glycyl-L-glutamate [periplasm] + H2O [cytoplasm] => ADP [cytoplasm] + Glycyl-L-glutamate [cytoplasm] + H+ [cytoplasm] + phosphate [cytoplasm]. Glycyl-L-glutamate transport via ABC system, periplasmatic, no gene assigned.
- Glycylleucine [extracellular] <=> Glycylleucine [periplasm]. Glycylleucine diffusion extracellular to periplasm, no gene assigned.
- Glycylleucine [periplasm] + H+ [periplasm] => Glycylleucine [cytoplasm] + H+ [cytoplasm]. Transport of Glycylleucine by the Apical Pept1 Amino Acid Transporters, periplasmatic, no gene assigned.
- Glycyl-L-methionine [extracellular] <=> Glycyl-L-methionine [periplasm]. Glycyl-L-methionine diffusion extracellular to periplasm, no gene assigned.
- ATP [cytoplasm] + Glycyl-L-methionine [periplasm] + H2O [cytoplasm] => ADP [cytoplasm] + Glycyl-L-methionine [cytoplasm] + H+ [cytoplasm] + phosphate [cytoplasm]. Glycyl-L-methionine transport via ABC system, periplasmatic, no gene assigned.
- Glycylphenylalanine [extracellular] <=> Glycylphenylalanine [periplasm]. Glycylphenylalanine diffusion extracellular to periplasm, no gene assigned.
- ATP [cytoplasm] + Glycylphenylalanine [periplasm] + H2O [cytoplasm] => ADP [cytoplasm] + Glycylphenylalanine [cytoplasm] + H+ [cytoplasm] + phosphate [cytoplasm]. Glycyl-L-phenylalanine transport via ABC system, periplasmatic, no gene assigned.
- Glycylproline [extracellular] <=> Glycylproline [periplasm]. Glycylproline diffusion extracellular to periplasm, no gene assigned.
- ATP [cytoplasm] + Glycylproline [periplasm] + H2O [cytoplasm] => ADP [cytoplasm] + Glycylproline [cytoplasm] + H+ [cytoplasm] + phosphate [cytoplasm]. Glycyl-L-proline transport via ABC system, periplasmatic, no gene assigned.
- Glycyl-L-tyrosine [extracellular] <=> Glycyl-L-tyrosine [periplasm]. Glycyl-L-tyrosine diffusion extracellular to periplasm, no gene assigned.
- ATP [cytoplasm] + Glycyl-L-tyrosine [periplasm] + H2O [cytoplasm] => ADP [cytoplasm] + Glycyl-L-tyrosine [cytoplasm] + H+ [cytoplasm] + phosphate [cytoplasm]. Glycyl-L-tyrosine transport via ABC system, periplasmatic, no gene assigned.
- Glycine [extracellular] <=> Glycine [periplasm]. Glycine diffusion extracellular to periplasm, no gene assigned.
- H2O [extracellular] <=> H2O [periplasm]. Water diffusion extracellular to periplasm, no gene assigned.
- H2O [periplasm] <=> H2O [cytoplasm]. H2O Transport via Diffusion, periplasmatic, no gene assigned.
- Hydrogen sulfide [extracellular] <=> Hydrogen sulfide [periplasm]. Hydrogen sulfide diffusion extracellular to periplasm, no gene assigned.
- Hydrogen sulfide [periplasm] <=> Hydrogen sulfide [cytoplasm]. h2s transport (diffusion), periplasmatic, no gene assigned.
- L-histidine [extracellular] <=> L-histidine [periplasm]. L-histidine diffusion extracellular to periplasm, no gene assigned.
- H+ [periplasm] + L-histidine [periplasm] <=> H+ [cytoplasm] + L-histidine [cytoplasm]. L-histidine reversible transport via proton symport, periplasmatic, no gene assigned.
- Hypoxanthine [extracellular] <=> Hypoxanthine [periplasm]. Hypoxanthine diffusion extracellular to periplasm, no gene assigned.
- Hypoxanthine [periplasm] <=> Hypoxanthine [cytoplasm]. Hypoxanthine Transport, periplasmatic, no gene assigned.
- H+ [extracellular] <=> H+ [periplasm]. proton diffusion extracellular to periplasm, no gene assigned.
- L-isoleucine [extracellular] <=> L-isoleucine [periplasm]. L-isoleucine diffusion extracellular to periplasm, no gene assigned.
- H+ [periplasm] + L-isoleucine [periplasm] <=> H+ [cytoplasm] + L-isoleucine [cytoplasm]. L-isoleucine reversible transport via proton symport, periplasmatic, no gene assigned.
- potassium [extracellular] <=> potassium [periplasm]. potassium diffusion extracellular to periplasm, no gene assigned.
- potassium [periplasm] <=> potassium [cytoplasm]. potassium transport via uniport reversible (facilitated diffusion), periplasmatic, no gene assigned.
- H+ [periplasm] + potassium [periplasm] + Zinc [cytoplasm] <=> H+ [cytoplasm] + potassium [cytoplasm] + Zinc [periplasm]. ZN2t4, periplasmatic, no gene assigned.
- Zinc [extracellular] <=> Zinc [periplasm]. Zinc diffusion extracellular to periplasm, no gene assigned.
- L-lactate [extracellular] <=> L-lactate [periplasm]. L-lactate diffusion extracellular to periplasm, no gene assigned.
- H+ [periplasm] + L-lactate [periplasm] <=> H+ [cytoplasm] + L-lactate [cytoplasm]. L-Lactate Reversible Transport via Proton Symport, periplasmatic, no gene assigned.
- L-leucine [extracellular] <=> L-leucine [periplasm]. L-leucine diffusion extracellular to periplasm, no gene assigned.
- H+ [periplasm] + L-leucine [periplasm] <=> H+ [cytoplasm] + L-leucine [cytoplasm]. L-leucine reversible transport via proton symport, periplasmatic, no gene assigned.
- L-lysine [extracellular] <=> L-lysine [periplasm]. L-lysine diffusion extracellular to periplasm, no gene assigned.
- H+ [periplasm] + L-lysine [cytoplasm] <=> H+ [cytoplasm] + L-lysine [periplasm]. L-lysine transport out via proton antiport reversible, periplasmatic, no gene assigned.
- Glycodeoxycholic Acid [extracellular] <=> Glycodeoxycholic Acid [periplasm]. Glycodeoxycholic Acid diffusion extracellular to periplasm, no gene assigned.
- L-malate [extracellular] <=> L-malate [periplasm]. (S)-malate(2-) diffusion extracellular to periplasm, no gene assigned.
- L-malate [periplasm] + Sodium [periplasm] <=> L-malate [cytoplasm] + Sodium [cytoplasm]. na1[c]/malate symporter, periplasmatic, no gene assigned.
- H+ [periplasm] + L-malate [periplasm] <=> H+ [cytoplasm] + L-malate [cytoplasm]. L-malate reversible transport via proton symport, periplasmatic, no gene assigned.
- L-methionyl-L-alanine [extracellular] <=> L-methionyl-L-alanine [periplasm]. L-methionyl-L-alanine diffusion extracellular to periplasm, no gene assigned.
- ATP [cytoplasm] + H2O [cytoplasm] + L-methionyl-L-alanine [periplasm] => ADP [cytoplasm] + H+ [cytoplasm] + L-methionyl-L-alanine [cytoplasm] + phosphate [cytoplasm]. L-methionyl-L-alanine transport via ABC system, periplasmatic, no gene assigned.
- L-methionine-R-sulfoxide [extracellular] <=> L-methionine-R-sulfoxide [periplasm]. L-methionine-R-sulfoxide diffusion extracellular to periplasm, no gene assigned.
- ATP [cytoplasm] + H2O [cytoplasm] + L-methionine-R-sulfoxide [periplasm] => ADP [cytoplasm] + H+ [cytoplasm] + L-methionine-R-sulfoxide [cytoplasm] + phosphate [cytoplasm]. L-methionine R-oxide transport via ABC system, periplasmatic, no gene assigned.
- L-Methionine Sulfoxide [extracellular] <=> L-Methionine Sulfoxide [periplasm]. L-Methionine Sulfoxide diffusion extracellular to periplasm, no gene assigned.
- ATP [cytoplasm] + H2O [cytoplasm] + L-Methionine Sulfoxide [periplasm] => ADP [cytoplasm] + H+ [cytoplasm] + L-Methionine Sulfoxide [cytoplasm] + phosphate [cytoplasm]. L-methionine S-oxide transport via ABC system, periplasmatic, no gene assigned.
- D-Methionine [extracellular] <=> D-Methionine [periplasm]. D-Methionine diffusion extracellular to periplasm, no gene assigned.
- ATP [cytoplasm] + H2O [cytoplasm] + D-Methionine [periplasm] => ADP [cytoplasm] + H+ [cytoplasm] + D-Methionine [cytoplasm] + phosphate [cytoplasm]. D-methionine transport via ABC system, periplasmatic, no gene assigned.
- L-methionine [extracellular] <=> L-methionine [periplasm]. L-methionine diffusion extracellular to periplasm, no gene assigned.
- ATP [cytoplasm] + H2O [cytoplasm] + L-methionine [periplasm] => ADP [cytoplasm] + H+ [cytoplasm] + L-methionine [cytoplasm] + phosphate [cytoplasm]. L-methionine transport via ABC system, periplasmatic, no gene assigned.
- magnesium [extracellular] <=> magnesium [periplasm]. magnesium diffusion extracellular to periplasm, no gene assigned.
- ATP [cytoplasm] + H2O [cytoplasm] + magnesium [periplasm] => ADP [cytoplasm] + H+ [cytoplasm] + magnesium [cytoplasm] + phosphate [cytoplasm]. magnesium transport via ABC system, periplasmatic, no gene assigned.
- magnesium [cytoplasm] <=> magnesium [periplasm]. magnesium transport in/out via permease (no H+), periplasmatic, no gene assigned.
- Menaquinone 8 [cytoplasm] <=> Menaquinone 8 [periplasm]. Menaquinone Secretion/ Uptake (Menaquinone 8), periplasmatic, no gene assigned.
- Menaquinone 8 [extracellular] <=> Menaquinone 8 [periplasm]. Menaquinone 8 diffusion extracellular to periplasm, no gene assigned.
- Mn2+ [extracellular] <=> Mn2+ [periplasm]. Mn2+ diffusion extracellular to periplasm, no gene assigned.
- H+ [periplasm] + Mn2+ [periplasm] => H+ [cytoplasm] + Mn2+ [cytoplasm]. manganese transport in via proton symport, periplasmatic, no gene assigned.
- Sodium [extracellular] <=> Sodium [periplasm]. Sodium diffusion extracellular to periplasm, no gene assigned.
- Nitrite [cytoplasm] => Nitrite [periplasm]. nark, periplasmatic, no gene assigned.
- Nitrite [extracellular] <=> Nitrite [periplasm]. Nitrite diffusion extracellular to periplasm, no gene assigned.
- H+ [periplasm] + Sodium [cytoplasm] => H+ [cytoplasm] + Sodium [periplasm]. sodium transport out via proton antiport, periplasmatic, no gene assigned.
- H+ [cytoplasm] + Nicotinamide [cytoplasm] <=> H+ [periplasm] + Nicotinamide [periplasm]. Nicotinamide transport by proton symport reversible, periplasmatic, no gene assigned.
- Nicotinamide [extracellular] <=> Nicotinamide [periplasm]. Nicotinamide diffusion extracellular to periplasm, no gene assigned.
- Nitrosochloramphenicol [extracellular] <=> Nitrosochloramphenicol [periplasm]. Nitrosochloramphenicol diffusion extracellular to periplasm, no gene assigned.
- Nitrosochloramphenicol [periplasm] <=> Nitrosochloramphenicol [cytoplasm]. Nitrosochloramphenicol transport, reversible, hypothetical reaction, periplasmatic, no gene assigned.
- Ammonium [periplasm] <=> Ammonium [cytoplasm]. Transport of Ammonium ion, periplasmatic, no gene assigned.
- Ammonium [extracellular] <=> Ammonium [periplasm]. Ammonium diffusion extracellular to periplasm, no gene assigned.
- nickel [extracellular] <=> nickel [periplasm]. nickel diffusion extracellular to periplasm, no gene assigned.
- ATP [cytoplasm] + H2O [cytoplasm] + nickel [periplasm] => ADP [cytoplasm] + H+ [cytoplasm] + nickel [cytoplasm] + phosphate [cytoplasm]. nickel transport via ABC system, periplasmatic, no gene assigned.
- Nitrazepam, Benzalin, Neozepam [extracellular] <=> Nitrazepam, Benzalin, Neozepam [periplasm]. Nitrazepam, Benzalin, Neozepam diffusion extracellular to periplasm, no gene assigned.
- Nitrazepam, Benzalin, Neozepam [periplasm] <=> Nitrazepam, Benzalin, Neozepam [cytoplasm]. Nitrazepam transport, reversible, hypothetical reaction, periplasmatic, no gene assigned.
- O2 [periplasm] => O2 [cytoplasm]. O2 transport in via diffusion, periplasmatic, no gene assigned.
- O2 [extracellular] <=> O2 [periplasm]. O2 diffusion extracellular to periplasm, no gene assigned.
- Protoheme [extracellular] <=> Protoheme [periplasm]. Protoheme diffusion extracellular to periplasm, no gene assigned.
- ATP [cytoplasm] + H2O [cytoplasm] + Protoheme [periplasm] => ADP [cytoplasm] + H+ [cytoplasm] + Protoheme [cytoplasm] + phosphate [cytoplasm]. Heme transport via ABC system, periplasmatic, no gene assigned.
- L-phenylalanine [extracellular] <=> L-phenylalanine [periplasm]. L-phenylalanine diffusion extracellular to periplasm, no gene assigned.
- H+ [periplasm] + L-phenylalanine [periplasm] <=> H+ [cytoplasm] + L-phenylalanine [cytoplasm]. L-phenylalanine reversible transport via proton symport, periplasmatic, no gene assigned.
- Pimelate [extracellular] <=> Pimelate [periplasm]. Pimelate diffusion extracellular to periplasm, no gene assigned.
- Pimelate [periplasm] <=> Pimelate [cytoplasm]. pimelate transport via diffusion, reversible, periplasmatic, no gene assigned.
- H+ [periplasm] + phosphate [periplasm] <=> H+ [cytoplasm] + phosphate [cytoplasm]. Transport of Orthophosphate, periplasmatic, no gene assigned.
- phosphate [extracellular] <=> phosphate [periplasm]. hydrogenphosphate diffusion extracellular to periplasm, no gene assigned.
- (R)-Pantothenate [extracellular] <=> (R)-Pantothenate [periplasm]. (R)-Pantothenate diffusion extracellular to periplasm, no gene assigned.
- Sodium [periplasm] + (R)-Pantothenate [periplasm] => Sodium [cytoplasm] + (R)-Pantothenate [cytoplasm]. Pantothenate sodium symporter, periplasmatic, no gene assigned.
- H+ [cytoplasm] + Diphosphate [cytoplasm] => H+ [periplasm] + Diphosphate [periplasm]. Diphosphate export via proton symport, periplasmatic, no gene assigned.
- Diphosphate [extracellular] <=> Diphosphate [periplasm]. Diphosphate diffusion extracellular to periplasm, no gene assigned.
- L-proline [extracellular] <=> L-proline [periplasm]. L-proline diffusion extracellular to periplasm, no gene assigned.
- L-proline [periplasm] <=> L-proline [cytoplasm]. Transport of Proline via Pat4, periplasmatic, no gene assigned.
- ATP [cytoplasm] + H2O [cytoplasm] + L-proline [periplasm] => ADP [cytoplasm] + H+ [cytoplasm] + phosphate [cytoplasm] + L-proline [cytoplasm]. L-proline transport via ABC system, periplasmatic, no gene assigned.
- H+ [periplasm] + L-proline [periplasm] => H+ [cytoplasm] + L-proline [cytoplasm]. L proline transport in via proton symport, periplasmatic, no gene assigned.
- Sodium [periplasm] + L-proline [periplasm] => Sodium [cytoplasm] + L-proline [cytoplasm]. Na+/Proline-L Symporter, periplasmatic, no gene assigned.
- Putrescine [extracellular] <=> Putrescine [periplasm]. Putrescine diffusion extracellular to periplasm, no gene assigned.
- H+ [periplasm] + Putrescine [periplasm] => H+ [cytoplasm] + Putrescine [cytoplasm]. putrescine transport in via proton symport, periplasmatic, no gene assigned.
- Pyridoxine [extracellular] <=> Pyridoxine [periplasm]. Pyridoxine diffusion extracellular to periplasm, no gene assigned.
- ATP [cytoplasm] + H2O [cytoplasm] + Pyridoxine [periplasm] => ADP [cytoplasm] + H+ [cytoplasm] + phosphate [cytoplasm] + Pyridoxine [cytoplasm]. Pyridoxine transport via ECF transporter, periplasmatic, no gene assigned.
- Pyruvate [extracellular] <=> Pyruvate [periplasm]. pyruvate diffusion extracellular to periplasm, no gene assigned.
- H+ [periplasm] + Pyruvate [periplasm] <=> H+ [cytoplasm] + Pyruvate [cytoplasm]. Transport of Pyruvate Reversible via Proton Symport, periplasmatic, no gene assigned.
- Riboflavin [extracellular] <=> Riboflavin [periplasm]. Riboflavin diffusion extracellular to periplasm, no gene assigned.
- H+ [periplasm] + Riboflavin [periplasm] <=> H+ [cytoplasm] + Riboflavin [cytoplasm]. riboflavin transport in via proton symport reversible, periplasmatic, no gene assigned.
- L-serine [extracellular] <=> L-serine [periplasm]. L-serine diffusion extracellular to periplasm, no gene assigned.
- H+ [periplasm] + L-serine [periplasm] => H+ [cytoplasm] + L-serine [cytoplasm]. Major Facilitator (Mfs) Tcdb:2.A.18.8.1, periplasmatic, no gene assigned.
- L-serine [periplasm] <=> L-serine [cytoplasm]. Major Facilitator (Mfs) Tcdb:2.A.1.44.1, periplasmatic, no gene assigned.
- sulfate [extracellular] <=> sulfate [periplasm]. sulfate diffusion extracellular to periplasm, no gene assigned.
- H+ [periplasm] + sulfate [periplasm] <=> H+ [cytoplasm] + sulfate [cytoplasm]. sulfate transport in via proton symport, periplasmatic, no gene assigned.
- Spermidine [extracellular] <=> Spermidine [periplasm]. Spermidine diffusion extracellular to periplasm, no gene assigned.
- ATP [cytoplasm] + H2O [cytoplasm] + Spermidine [periplasm] => ADP [cytoplasm] + H+ [cytoplasm] + phosphate [cytoplasm] + Spermidine [cytoplasm]. spermidine transport via ABC system, periplasmatic (EC 3.6.3.31), no gene assigned.
- Succinate [extracellular] <=> Succinate [periplasm]. Succinate diffusion extracellular to periplasm, no gene assigned.
- H+ [periplasm] + Succinate [periplasm] <=> H+ [cytoplasm] + Succinate [cytoplasm]. succinate transport via proton symport, periplasmatic, no gene assigned.
- Taurine [extracellular] <=> Taurine [periplasm]. Taurine diffusion extracellular to periplasm, no gene assigned.
- taurocholate [extracellular] <=> taurocholate [periplasm]. Taurocholate diffusion extracellular to periplasm, no gene assigned.
- taurochenodeoxycholate [extracellular] <=> taurochenodeoxycholate [periplasm]. taurochenodeoxycholate diffusion extracellular to periplasm, no gene assigned.
- Taurodeoxycholic acid [extracellular] <=> Taurodeoxycholic acid [periplasm]. Taurodeoxycholic acid diffusion extracellular to periplasm, no gene assigned.
- Thiamin [extracellular] <=> Thiamin [periplasm]. Thiamin diffusion extracellular to periplasm, no gene assigned.
- H+ [cytoplasm] + Thiamin [periplasm] <=> H+ [periplasm] + Thiamin [cytoplasm]. Thiamine Transport in via Proton Antiport, periplasmatic, no gene assigned.
- Thymidine [extracellular] <=> Thymidine [periplasm]. Thymidine diffusion extracellular to periplasm, no gene assigned.
- H+ [periplasm] + Thymidine [periplasm] <=> H+ [cytoplasm] + Thymidine [cytoplasm]. Thymidine Transport in via Proton Symport Reversible, periplasmatic, no gene assigned.
- tetradecanoate (n-C14:0) [extracellular] <=> tetradecanoate (n-C14:0) [periplasm]. tetradecanoate (n-C14:0) diffusion extracellular to periplasm, no gene assigned.
- H+ [periplasm] + tetradecanoate (n-C14:0) [periplasm] => H+ [cytoplasm] + tetradecanoate (n-C14:0) [cytoplasm]. Tetradecanoate transport via proton symport, periplasmatic, no gene assigned.
- Urea [extracellular] <=> Urea [periplasm]. Urea diffusion extracellular to periplasm, no gene assigned.
- Urea [periplasm] <=> Urea [cytoplasm]. Urea Transport via Facilitate Diffusion, periplasmatic, no gene assigned.
- L-valine [extracellular] <=> L-valine [periplasm]. L-valine diffusion extracellular to periplasm, no gene assigned.
- H+ [periplasm] + L-valine [periplasm] <=> H+ [cytoplasm] + L-valine [cytoplasm]. L-valine reversible transport via proton symport, periplasmatic, no gene assigned.